One subsystem of Gut microbiome atlas model msp_0377, a genome-scale metabolic model of Bacteroides barnesiae (metagenomic species pangenome msp_0377): 16 reactions.
The model file names no subsystems; reactions are grouped by the subsystem or pathway that their identifiers have in BiGG, VMH, KEGG or MetaCyc, so a group may be only a fragment of its pathway.

reaction | equation | compartment | EC | gene rule | PMID
alpha,alpha-Trehalose glucohydrolase | H2O + TRHL => 2 D-Glucose | cytosol | 3.2.1.28 | - | -
alpha,alpha-Trehalose:orthophosphate beta-D-glucosyltransferase | Phosphate + H+ + TRHL <=> D-Glucose + beta-D-Glucose 1-phosphate | cytosol | 2.4.1.64 | - | -
Amylomaltase (maltotriose) | Maltose + Amylotriose <=> D-Glucose + Maltotetraose | cytosol | 2.4.1.25 | - | -
Amylomaltase (maltotetraose) | Maltose + Maltotetraose <=> D-Glucose + Maltopentaose | cytosol | 2.4.1.25 | - | -
Amylomaltase (maltopentaose) | Maltose + Maltopentaose <=> D-Glucose + Maltohexaose | cytosol | 2.4.1.25 | - | -
beta-D-Glucose 1-phosphate 1,6-phosphomutase | beta-D-Glucose 1-phosphate <=> beta-D-Glucose 6-phosphate | cytosol | 5.4.2.6 | - | -
beta-D-Glucoside glucohydrolase | H2O + CELB => 2 beta-D-Glucose | cytosol | 3.2.1.21 | - | -
1,4-beta-D-Glucan glucohydrolase | H2O + CELB => 2 D-Glucose | cytosol | 3.2.1.74, 3.2.1.21 | - | -
Dextrin 6-alpha-D-glucanohydrolase | H2O + Starch => D-Glucose + Amylose | cytosol | 3.2.1.33 | - | -
1,4-alpha-D-Glucan:orthophosphate alpha-D-glucosyltransferase | Phosphate + H+ + Starch <=> Glucose-1-phosphate + Amylose | cytosol | 2.4.1.1 | - | -
ATP:alpha-D-glucose-1-phosphate adenyltransferase | ATP + Glucose-1-phosphate <=> PPi + ADPglucose | cytosol | 2.7.7.27 | - | -
CTP:D-glucose-1-phosphate cytidylyltransferase | CTP + Glucose-1-phosphate <=> PPi + CDP-glucose | cytosol | 2.7.7.33 | - | -
Cyclomaltodextrin dextrin-hydrolase (decyclizing) | H2O + Cyclomaltodextrin => Maltodextrin | cytosol | 3.2.1.54 | - | -
D-Glucoside glucohydrolase | H2O + D-Glucoside => D-Glucose + ROH | cytosol | 3.2.1.21 | - | -
1,4-alpha-D-Glucan maltohydrolase | Starch => 4 D-Glucose + Maltose | cytosol | 3.2.1.2 | - | -
alpha-D-Glucoside glucohydrolase | H2O + Maltose => 2 D-Glucose | cytosol | 3.2.1.20 | - | -

Subsystem: Starch and sucrose metabolism